One subsystem of AGORA2 Escherichia coli 96 0427, a genome-scale metabolic model of Escherichia coli 96 0427, version 2.01: 12 reactions and 23 genes.

- D-Glutamate ⇌ 5-Oxo-D-proline + Water in the cytosol. D-Glutamate hydro-lyase (cyclizing), encoded by BB96_RS08935.
- D-Glutamate ⇌ L-glutamate in the cytosol. glutamate racemase (EC 5.1.1.3), encoded by 1005411.3.4869.peg. MetaNetX MNXR31606.
- 4-Aminobutanoate + 2-Oxoglutarate ⇌ L-glutamate + Succinic semialdehyde in the cytosol. 4-aminobutyrate transaminase (EC 2.6.1.19), encoded by BB96_RS08750 or BB96_RS15820. MetaNetX MNXR30569.
- 2-Oxoglutarate + L-alanine ⇌ L-glutamate + Pyruvate in the cytosol. L-Alanine Transaminase (EC 2.6.1.2), encoded by 1005411.3.3017.peg. Rhea 19456; KEGG R00258; MetaNetX MNXR95698.
- ATP + L-glutamate + proton ⇌ ADP + L-Glutamyl 1-phosphate in the cytosol. ATP:L-glutamate 1-phosphotransferase, encoded by WP_001301560.1 or BB96_RS07410.
- ATP + L-glutamate + Ammonium → ADP + L-glutamine + proton + hydrogenphosphate in the cytosol. Glutamine Synthetase (EC 6.3.1.2), encoded by 1005411.3.4756_18.peg. Rhea 16172; KEGG R00253; MetaNetX MNXR100024.
- L-glutamine + Water → L-glutamate + Ammonium in the cytosol. glutaminase (EC 1.4.1.13, 1.4.7.1, 3.5.1.2, 3.5.1.38, 4.3.3.6, 6.3.4.2, 6.3.5.2, 6.3.5.4, 6.3.5.5), encoded by 1005411.3.2090.peg or 1005411.3.624.peg. Rhea 15892; KEGG R00256; MetaNetX MNXR100030.
- L-glutamate + proton → 4-Aminobutanoate + Carbon dioxide in the cytosol. Glutamate Decarboxylase (EC 4.1.1.15), encoded by (WP_000358917.1 or BB96_RS15030 or BB96_RS15020 or BB96_RS04515) or (WP_000978640.1 or WP_001295380.1). Rhea 17788; KEGG R00261; MetaNetX MNXR95942.
- 2 L-glutamate + Nicotinamide adenine dinucleotide phosphate ⇌ 2-Oxoglutarate + L-glutamine + proton + Nicotinamide adenine dinucleotide phosphate - reduced in the cytosol. L-Glutamate:NADP+ oxidoreductase (transaminating) (EC 1.4.1.13), encoded by BB96_RS06015 and (BB96_RS08880 or BB96_RS06010). MetaNetX MNXR31609.
- 2-Oxoglutarate + L-glutamine + proton + Nicotinamide adenine dinucleotide - reduced → 2 L-glutamate + Nicotinamide adenine dinucleotide in the cytosol. glutamate synthase (NADH2) (EC 1.4.1.13), encoded by 1005411.3.3685_2.peg or 1005411.3.4025_1.peg or 1005411.3.4026_2.peg. MetaNetX MNXR31608.
- 1-Pyrroline-5-carboxylate + 2 Water + Nicotinamide adenine dinucleotide → L-glutamate + proton + Nicotinamide adenine dinucleotide - reduced in the cytosol. 1-pyrroline-5-carboxylate dehydrogenase (EC 1.5.1.12), encoded by BB96_RS18715. MetaNetX MNXR69619.
- L-Glutamate 5-semialdehyde + Water + Nicotinamide adenine dinucleotide → L-glutamate + 2 proton + Nicotinamide adenine dinucleotide - reduced in the cytosol. 1-pyrroline-5-carboxylate dehydrogenase (EC 1.5.1.12), encoded by BB96_RS18715. MetaNetX MNXR32297.

Genes: BB96_RS08750, BB96_RS15820, 1005411.3.3017.peg, WP_001301560.1, BB96_RS07410, 1005411.3.4756_18.peg, WP_000358917.1, BB96_RS15030, BB96_RS15020, BB96_RS04515, WP_000978640.1, WP_001295380.1, BB96_RS08935, 1005411.3.2090.peg, 1005411.3.624.peg, BB96_RS06015, BB96_RS08880, BB96_RS06010, 1005411.3.4869.peg, 1005411.3.3685_2.peg, 1005411.3.4025_1.peg, 1005411.3.4026_2.peg, BB96_RS18715

Subsystem: Glutamate metabolism